Transport, extracellular in an organism or community that the file does not name
Subsystem of SRR9206206.asm1 (Gibbons-Lab/2021_microbiome_course_data), a genome-scale metabolic model of an organism or community that the file does not name. It holds 44 reactions and 31 genes.
The model file names no subsystems; reactions are grouped by the subsystem or pathway that their identifiers have in BiGG, VMH, KEGG or MetaCyc, so a group may be only a fragment of its pathway.

1. L arabinitol transport via passive diffusion
   L Arabinitol [extracellular space] <-> L Arabinitol [cytosol]

2. Acetaldehyde reversible transport
   Acetaldehyde [extracellular space] <-> Acetaldehyde [cytosol]
   Genes: none (spontaneous)

3. Transport of N-Acetyl-L-Glutamate, Diffusion
   N-Acetyl-L-glutamate [cytosol] <-> N-Acetyl-L-glutamate [extracellular space]

4. L alanine reversible transport via proton symport
   L-Alanine [extracellular space] + H+ [extracellular space] -> L-Alanine [cytosol] + H+ [cytosol]
   Genes: k141_518_29

5. Alanine-Sodium symporter
   L-Alanine [extracellular space] + Sodium [extracellular space] -> L-Alanine [cytosol] + Sodium [cytosol]
   Genes: k141_417_8 or k141_518_29

6. L-asparagine transport in via sodium symport
   L-Asparagine [extracellular space] + Sodium [extracellular space] -> L-Asparagine [cytosol] + Sodium [cytosol]
   Genes: k141_417_8

7. Benzoate transport (diffusion)
   Benzoate [extracellular space] <-> Benzoate [cytosol]
   Genes: none (spontaneous)

8. CAATPS
   ATP [cytosol] + 2 Calcium [cytosol] + H2O [cytosol] -> ADP [cytosol] + 2 Calcium [extracellular space] + H+ [extracellular space] + Phosphate [cytosol]
   Genes: k141_1700_18

9. CO2 transporter via diffusion
   CO2 [extracellular space] <-> CO2 [cytosol]
   Genes: none (spontaneous)

10. Deoxyribose transport via ABC system
   ATP [cytosol] + Deoxyribose [extracellular space] + H2O [cytosol] -> ADP [cytosol] + Deoxyribose [cytosol] + H+ [cytosol] + Phosphate [cytosol]
   Genes: k141_918_11

11. D lactate transport via proton symport
   H+ [extracellular space] + D-Lactate [extracellular space] -> H+ [cytosol] + D-Lactate [cytosol]
   Genes: k141_1156_244

12. Iron  II  transport
   Fe2+ [extracellular space] -> Fe2+ [cytosol]
   Genes: k141_109_11 or k141_518_37 or k141_907_141 or k141_918_2

13. Glycoaldehydye reversible transport
   Glycolaldehyde [extracellular space] <-> Glycolaldehyde [cytosol]

14. D-glucose transport in via proton symport
   D-Glucose [extracellular space] + H+ [extracellular space] -> D-Glucose [cytosol] + H+ [cytosol]
   Genes: k141_1015_116 or k141_954_72

15. Glyceraldehyde facilitated diffusion
   D-Glyceraldehyde [extracellular space] <-> D-Glyceraldehyde [cytosol]
   Genes: k141_907_220

16. Glycolate transport via diffusion
   Glycolate [extracellular space] <-> Glycolate [cytosol]

17. Glycolate transport via proton symport, reversible
   Glycolate [extracellular space] + H+ [extracellular space] -> Glycolate [cytosol] + H+ [cytosol]
   Genes: k141_1156_244

18. Glycerol transport via channel
   Glycerol [cytosol] <-> Glycerol [extracellular space]
   Genes: k141_907_220

19. Glycine reversible transport via proton symport
   Glycine [extracellular space] + H+ [extracellular space] -> Glycine [cytosol] + H+ [cytosol]
   Genes: k141_518_29

20. Glycine transport via sodium symport
   Glycine [extracellular space] + Sodium [extracellular space] -> Glycine [cytosol] + Sodium [cytosol]
   Genes: k141_417_8

21. Guanine transport
   Guanine [extracellular space] <-> Guanine [cytosol]
   Genes: k141_1649_358

22. H2O transport via diffusion
   H2O [extracellular space] <-> H2O [cytosol]
   Genes: k141_632_36 or k141_907_220 or k141_954_72 (can also be spontaneous)

23. HMR 9638
   4-Aminobutanal [cytosol] <-> 4-Aminobutanal [extracellular space]

24. Potassium reversible transport  via proton symport
   H+ [extracellular space] + Potassium [extracellular space] -> H+ [cytosol] + Potassium [cytosol]
   Genes: k141_907_113 or (k141_1825_62 and k141_907_113)

25. Lactose transport via proton symport
   H+ [extracellular space] + Lactose [extracellular space] -> H+ [cytosol] + Lactose [cytosol]

26. L lactate reversible transport via proton symport
   H+ [extracellular space] + L-Lactate [extracellular space] -> H+ [cytosol] + L-Lactate [cytosol]
   Genes: k141_1156_244

27. D mannose transport in via proton symport
   H+ [extracellular space] + D-Mannose [extracellular space] -> H+ [cytosol] + D-Mannose [cytosol]
   Genes: k141_1009_1 or k141_1015_106 or k141_814_4

28. Sodium transport (uniport)
   Sodium [extracellular space] -> Sodium [cytosol]
   Genes: k141_954_58 or k141_954_72

29. Sodium proton antiporter  HNA is 11
   H+ [extracellular space] + Sodium [cytosol] -> H+ [cytosol] + Sodium [extracellular space]
   Genes: k141_1203_182 or k141_1649_25 or k141_907_279 or k141_907_7

30. Ammonia reversible transport
   Ammonium [extracellular space] <-> Ammonium [cytosol]
   Genes: k141_1825_57

31. NO transport (diffusion)
   Nitric oxide [extracellular space] <-> Nitric oxide [cytosol]

32. Octadecenoate  n C181  transport in via uniport
   Octadecenoate (n-C18:1) [extracellular space] <-> Octadecenoate (n-C18:1) [cytosol]

33. Phenylacetaldehyde transport  extracellular
   Phenylacetaldehyde [cytosol] <-> Phenylacetaldehyde [extracellular space]

34. Heme transport
   Protoheme [extracellular space] <-> Protoheme [cytosol]

35. Phosphate reversible transport via symport
   H+ [extracellular space] + Phosphate [extracellular space] -> H+ [cytosol] + Phosphate [cytosol]
   Genes: k141_1428_61 or k141_907_63

36. L proline reversible transport via proton symport
   H+ [extracellular space] + L-Proline [extracellular space] -> H+ [cytosol] + L-Proline [cytosol]
   Genes: k141_907_304

37. Na+/Proline-L symporter
   Sodium [extracellular space] + L-Proline [extracellular space] -> Sodium [cytosol] + L-Proline [cytosol]
   Genes: k141_954_58

38. Putrescine/ornithine antiporter
   Ornithine [cytosol] + Putrescine [extracellular space] <-> Ornithine [extracellular space] + Putrescine [cytosol]

39. Spermidine transport in via proton antiport
   H+ [extracellular space] + Spermidine [cytosol] -> H+ [cytosol] + Spermidine [extracellular space]

40. Succinate transport via proton symport
   H+ [extracellular space] + Succinate [extracellular space] -> H+ [cytosol] + Succinate [cytosol]
   Genes: k141_823_85

41. Thymine reversible transport via facilated diffusion
   Thymine [extracellular space] <-> Thymine [cytosol]
   Genes: k141_1649_358

42. Uracil transport via facilated diffusion
   Uracil [extracellular space] <-> Uracil [cytosol]
   Genes: k141_1649_358 or k141_1649_79

43. Urea transport via facilitate diffusion
   Urea [extracellular space] <-> Urea [cytosol]
   Genes: k141_907_220 or k141_954_58 or k141_954_72

44. D xylose reversible transport
   D-Xylose [extracellular space] <-> D-Xylose [cytosol]
   Genes: k141_1649_255

Genes: k141_518_29, k141_417_8, k141_1700_18, k141_918_11, k141_1156_244, k141_109_11, k141_518_37, k141_907_141, k141_918_2, k141_1015_116, k141_954_72, k141_907_220, k141_1649_358, k141_632_36, k141_907_113, k141_1825_62, k141_1009_1, k141_1015_106, k141_814_4, k141_954_58, k141_1203_182, k141_1649_25, k141_907_279, k141_907_7, k141_1825_57, k141_1428_61, k141_907_63, k141_907_304, k141_823_85, k141_1649_79, k141_1649_255